AGORA2 Acinetobacter baumannii AC30: Vitamin B2 metabolism
Organism: Acinetobacter baumannii AC30
13 reactions and 12 genes.

1. 3,4-Dihydroxy-2-butanone-4-phosphate synthase, EC 4.1.99.12
   D-ribulose 5-phosphate(2-) -> 3,4-dihydroxy-2-butanone 4-phosphate + Formate + H+  (cytosol)
   Genes: 1224747.3."1504_6.peg or 1224747.3.74_6".peg
   MetaNetX MNXR26412

2. riboflavin synthase, EC 2.5.1.9
   4-(1-D-Ribitylamino)-5-aminouracil + 3,4-dihydroxy-2-butanone 4-phosphate -> 6,7-Dimethyl-8-(1-D-ribityl)lumazine + 2 H2O + phosphate  (cytosol)
   Genes: 1224747.3.73_8.peg
   MetaNetX MNXR82301

3. riboflavin synthase, EC 2.5.1.9
   2 6,7-Dimethyl-8-(1-D-ribityl)lumazine -> 4-(1-D-Ribitylamino)-5-aminouracil + Riboflavin  (cytosol)
   Genes: 1224747.3.3056_10.peg
   MetaNetX MNXR84099

4. Riboflavin Kinase, EC 2.7.1.26
   ATP + Riboflavin -> ADP + FMN + H+  (cytosol)
   Genes: 1224747.3.1059_17_19.peg
   KEGG R00549; MetaNetX MNXR103429

5. FMN Adenylyltransferase, EC 2.7.7.2
   ATP + FMN + H+ -> FAD + Diphosphate  (cytosol)
   Genes: 1224747.3.1059_17_19.peg
   Rhea 17240; KEGG R00161; MetaNetX MNXR95501

6. FMN reductase, EC 1.5.1.29
   FMN + H+ + NADH -> Reduced FMN + NAD+  (cytosol)
   Genes: Acinetobacter_baumannii_AC30__.RAST.CDS.701
   MetaNetX MNXR69003

7. diaminohydroxyphosphoribosylaminopryrimidine deaminase (25drapp), EC 3.5.4.26
   2,5-Diamino-6-(ribosylamino)-4-(3H)-pyrimidinone 5-phosphate + H2O + H+ -> 5-Amino-6-(5-phosphoribosylamino)uracil + Ammonium  (cytosol)
   Genes: 1224747.3.3054_2_5.peg

8. 5-amino-6-(5-phosphoribosylamino)uracil reductase, EC 1.1.1.193
   5-Amino-6-(5-phosphoribosylamino)uracil + H+ + NADPH -> 5-Amino-6-(5-phosphoribitylamino)uracil + NADP+  (cytosol)
   Genes: 1224747.3.3054_2_5.peg
   MetaNetX MNXR745

9. pyrimidine phosphatase, EC 3.1.3.-
   5-Amino-6-(5-phosphoribitylamino)uracil + H2O -> 4-(1-D-Ribitylamino)-5-aminouracil + phosphate  (cytosol)
   MetaNetX MNXR4352

10. GTP cyclohydrolase II, EC 3.5.4.25
   GTP + 3 H2O -> 2,5-Diamino-6-hydroxy-4-(5-phosphoribosylamino)-pyrimidine + Formate + 2 H+ + Diphosphate  (cytosol)
   Genes: 1224747.3."1794.peg or 1224747.3.74_6".peg
   MetaNetX MNXR2835

11. diaminohydroxyphosphoribosylaminopyrimidine deaminase, EC 3.5.4.26
   2,5-Diamino-6-hydroxy-4-(5-phosphoribosylamino)-pyrimidine + H2O + H+ -> 5-Amino-6-(5-phosphoribosylamino)uracil + Ammonium  (cytosol)
   Genes: Acinetobacter_baumannii_AC30__.RAST.CDS.2984 and Acinetobacter_baumannii_AC30__.RAST.CDS.2984
   MetaNetX MNXR82287

12. GTP diphosphokinase, EC 2.7.6.5
   ATP + GTP -> AMP + Guanosine 3-diphosphate 5-triphosphate + H+  (cytosol)
   Genes: Acinetobacter_baumannii_AC30__.RAST.CDS.2032 or Acinetobacter_baumannii_AC30__.RAST.CDS.1858
   MetaNetX MNXR69192

13. 5-Nucleotidase (dTMP), EC 3.1.3.35, 3.1.3.5, 3.1.3.89
   H2O + NMN -> phosphate + N-Ribosylnicotinamide  (cytosol)
   Genes: Acinetobacter_baumannii_AC30__.RAST.CDS.3369
   MetaNetX MNXR15016

Genes: 1224747.3.3054_2_5.peg, 1224747.3."1504_6.peg, 1224747.3.74_6".peg, Acinetobacter_baumannii_AC30__.RAST.CDS.2984, 1224747.3.1059_17_19.peg, Acinetobacter_baumannii_AC30__.RAST.CDS.701, 1224747.3."1794.peg, Acinetobacter_baumannii_AC30__.RAST.CDS.2032, Acinetobacter_baumannii_AC30__.RAST.CDS.1858, Acinetobacter_baumannii_AC30__.RAST.CDS.3369, 1224747.3.73_8.peg, 1224747.3.3056_10.peg